One subsystem of SRR9206169.asm1 (Gibbons-Lab/2021_microbiome_course_data), a genome-scale metabolic model of an organism or community that the file does not name: 7 reactions and 4 genes.
The model file names no subsystems; reactions are grouped by the subsystem or pathway that their identifiers have in BiGG, VMH, KEGG or MetaCyc, so a group may be only a fragment of its pathway.

1. Transport by Glut-5 Transporter into Extracellular Space
   D-Glucarate [extracellular space] <-> D-Glucarate [cytosol]

2. Glycerophosphodiester phosphodiesterase (Glycerophosphocholine)
   Sn-Glycero-3-phosphocholine + H2O -> Choline + Glycerol 3-phosphate + H+  (extracellular space)
   Genes: k141_14_22 or k141_41_16

3. Glycerophosphodiester phosphodiesterase (Glycerophosphoethanolamine)
   Glycerophosphoglycerol + H2O -> Glycerol 3-phosphate + Glycerol + H+  (extracellular space)
   Genes: k141_14_22 or k141_41_16

4. Glycerophosphodiester phosphodiesterase (Glycerophosphoserine)
   Glycerophosphoserine + H2O -> Glycerol 3-phosphate + H+ + L-Serine  (extracellular space)
   Genes: k141_14_22 or k141_41_16

5. Glycerophosphodiester phosphodiesterase (Glycerophosphoglycerol)
   Glycerophosphoglycerol [extracellular space] + H2O [cytosol] -> Glycerol 3-phosphate [cytosol] + Glycerol [cytosol] + H+ [cytosol]
   Genes: k141_14_22 or k141_41_16

6. Glycerol kinase (reversible)
   ATP + Glycerol -> ADP + Glycerol 3-phosphate + H+  (cytosol)
   Genes: k141_41_76

7. NAD diphosphatase, peroxisomal
   H2O + NAD+ <-> AMP + NMN + 2 H+  (cytosol)
   Genes: k141_68_160

Genes: k141_41_76, k141_14_22, k141_41_16, k141_68_160

Subsystem: Lipid Metabolism